Result_H_sapiens_RECON1 (ankueken/SCC): Transport, Endoplasmic Reticular
Organism: Homo sapiens
111 reactions and 3 genes.

1. CO2 endoplasmic reticular transport via diffusion
   CO2 [cytosol] => CO2 [endoplasmic reticulum]

2. CO2 endoplasmic reticular transport via diffusion
   CO2 [endoplasmic reticulum] => CO2 [cytosol]

3. FADH2 transporter, endoplasmic reticulum
   Flavin adenine dinucleotide reduced [cytosol] => Flavin adenine dinucleotide reduced [endoplasmic reticulum]

4. FAD transporter, endoplasmic reticulum
   Flavin adenine dinucleotide oxidized [endoplasmic reticulum] => Flavin adenine dinucleotide oxidized [cytosol]

5. Glucuronate endoplasmic reticular transport
   D-Glucuronate [cytosol] => D-Glucuronate [endoplasmic reticulum]

6. Gulonolactone endoplasmic reticular transport
   Gullac c [cytosol] => Gullac c [endoplasmic reticulum]

7. L-gulonate endoplasmic reticular export
   Guln c [endoplasmic reticulum] => Guln c [cytosol]

8. H2O endoplasmic reticulum transport
   H2O [cytosol] => H2O [endoplasmic reticulum]

9. H2O endoplasmic reticulum transport
   H2O [endoplasmic reticulum] => H2O [cytosol]

10. Palmitate ER export
   Hexadecanoate (n-C16:0) [endoplasmic reticulum] => Hexadecanoate (n-C16:0) [cytosol]

11. H transporter, endoplasmic reticulum
   H+ [cytosol] => H+ [endoplasmic reticulum]

12. H transporter, endoplasmic reticulum
   H+ [endoplasmic reticulum] => H+ [cytosol]

13. NADH transporter, endoplasmic reticulum
   Nicotinamide adenine dinucleotide - reduced [cytosol] => Nicotinamide adenine dinucleotide - reduced [endoplasmic reticulum]

14. NADPH transporter, endoplasmic reticulum
   Nicotinamide adenine dinucleotide phosphate - reduced [cytosol] => Nicotinamide adenine dinucleotide phosphate - reduced [endoplasmic reticulum]

15. NADP transporter, endoplasmic reticulum
   Nicotinamide adenine dinucleotide phosphate [endoplasmic reticulum] => Nicotinamide adenine dinucleotide phosphate [cytosol]

16. NAD transporter, endoplasmic reticulum
   Nicotinamide adenine dinucleotide [endoplasmic reticulum] => Nicotinamide adenine dinucleotide [cytosol]

17. O2  transport  endoplasmic reticulum
   O2 [cytosol] => O2 [endoplasmic reticulum]

18. O2  transport  endoplasmic reticulum
   O2 [endoplasmic reticulum] => O2 [cytosol]

19. Phosphate transport, endoplasmic reticulum
   Phosphate [endoplasmic reticulum] => Phosphate [cytosol]
   Genes: SLC37A4

20. Phosphate transport, endoplasmic reticulum
   Phosphate [cytosol] => Phosphate [endoplasmic reticulum]
   Genes: SLC37A4

21. Diphosphate transporter, endoplasmic reticulum
   Diphosphate [cytosol] => Diphosphate [endoplasmic reticulum]

22. Diphosphate transporter, endoplasmic reticulum
   Diphosphate [endoplasmic reticulum] => Diphosphate [cytosol]

23. Retinoyl glucuronide efflux (13-cis) from ER
   13 cis retnglc c [endoplasmic reticulum] => 13 cis retnglc c [cytosol]

24. Retinoyl glucuronide efflux (13-cis)
   13 cis retnglc c [cytosol] => 13 cis retnglc c [extracellular space]

25. Retinoyl glucuronide efflux from ER
   Retnglc c [endoplasmic reticulum] => Retnglc c [cytosol]

26. Retinoic acid transport in ER
   Retn c [cytosol] => Retn c [endoplasmic reticulum]

27. Retinoic acid transport in ER (13-cis)
   13 cis retn c [cytosol] => 13 cis retn c [endoplasmic reticulum]

28. Glucuronidated compound transport
   5adtststeroneglc c [cytosol] => 5adtststeroneglc c [endoplasmic reticulum]

29. Glucuronidated compound transport
   5adtststeroneglc c [endoplasmic reticulum] => 5adtststeroneglc c [cytosol]

30. 5 alpha dihydrotesterone intracellular transport
   5adtststerone c [endoplasmic reticulum] => 5adtststerone c [cytosol]

31. 5 alpha dihydrotesterone intracellular transport
   5adtststerone c [cytosol] => 5adtststerone c [endoplasmic reticulum]

32. Cholesterol precursor intracellular transport
   7dhchsterol c [endoplasmic reticulum] => 7dhchsterol c [cytosol]

33. Cholesterol precursor intracellular transport
   7dhchsterol c [cytosol] => 7dhchsterol c [endoplasmic reticulum]

34. S-Adenosyl-L-homocysteine intracellular diffusion
   S-Adenosyl-L-homocysteine [cytosol] => S-Adenosyl-L-homocysteine [endoplasmic reticulum]

35. S-Adenosyl-L-homocysteine intracellular diffusion
   S-Adenosyl-L-homocysteine [endoplasmic reticulum] => S-Adenosyl-L-homocysteine [cytosol]

36. S-Adenosyl-L-methionine intracellular diffusion
   S-Adenosyl-L-methionine [cytosol] => S-Adenosyl-L-methionine [endoplasmic reticulum]

37. S-Adenosyl-L-methionine intracellular diffusion
   S-Adenosyl-L-methionine [endoplasmic reticulum] => S-Adenosyl-L-methionine [cytosol]

38. Intracellular transport
   Arachd c [cytosol] => Arachd c [endoplasmic reticulum]

39. Intracellular transport
   Arachd c [endoplasmic reticulum] => Arachd c [cytosol]

40. Glucuronidated compound transport
   Bildglcur c [cytosol] => Bildglcur c [endoplasmic reticulum]

41. Glucuronidated compound transport
   Bildglcur c [endoplasmic reticulum] => Bildglcur c [cytosol]

42. Glucuronidated compound transport
   Bilglcur c [cytosol] => Bilglcur c [endoplasmic reticulum]

43. Glucuronidated compound transport
   Bilglcur c [endoplasmic reticulum] => Bilglcur c [cytosol]

44. Lipid, flip-flop intracellular transport
   Bilirubin [cytosol] => Bilirubin [endoplasmic reticulum]

45. Lipid, flip-flop intracellular transport
   Bilirubin [endoplasmic reticulum] => Bilirubin [cytosol]

46. Ceramide transport protein
   Crm hs c [cytosol] => Crm hs c [endoplasmic reticulum]
   Genes: CERT1

47. Ceramide transport protein
   Crm hs c [endoplasmic reticulum] => Crm hs c [cytosol]
   Genes: CERT1

48. Ceramide transport protein
   Gluside hs c [cytosol] => Gluside hs c [endoplasmic reticulum]
   Genes: CERT1

49. Ceramide transport protein
   Gluside hs c [endoplasmic reticulum] => Gluside hs c [cytosol]
   Genes: CERT1

50. Choline intracellular transport
   Choline [endoplasmic reticulum] => Choline [cytosol]

51. Choline intracellular transport
   Choline [cytosol] => Choline [endoplasmic reticulum]

52. Xenobiotic transport
   Ebastineoh c [endoplasmic reticulum] => Ebastineoh c [cytosol]

53. Xenobiotic transport
   Ebastineoh c [cytosol] => Ebastineoh c [endoplasmic reticulum]

54. Xenobiotic transport
   Ebastine c [endoplasmic reticulum] => Ebastine c [cytosol]

55. Xenobiotic transport
   Ebastine c [cytosol] => Ebastine c [endoplasmic reticulum]

56. Glucuronidated compound transport
   Estradiolglc c [cytosol] => Estradiolglc c [endoplasmic reticulum]

57. Glucuronidated compound transport
   Estradiolglc c [endoplasmic reticulum] => Estradiolglc c [cytosol]

58. Estradiol intracellular transport
   Estradiol c [endoplasmic reticulum] => Estradiol c [cytosol]

59. Estradiol intracellular transport
   Estradiol c [cytosol] => Estradiol c [endoplasmic reticulum]

60. Glucuronidated compound transport
   Estroneglc c [cytosol] => Estroneglc c [endoplasmic reticulum]

61. Glucuronidated compound transport
   Estroneglc c [endoplasmic reticulum] => Estroneglc c [cytosol]

62. Estrone intracellular transport
   Estrone c [endoplasmic reticulum] => Estrone c [cytosol]

63. Estrone intracellular transport
   Estrone c [cytosol] => Estrone c [endoplasmic reticulum]

64. FOR transporter, endoplasmic reticulum
   Formate [cytosol] => Formate [endoplasmic reticulum]

65. FOR transporter, endoplasmic reticulum
   Formate [endoplasmic reticulum] => Formate [cytosol]

66. Glucose 6 phosphate endoplasmic reticular transport via diffusion
   D-Glucose 6-phosphate [cytosol] => D-Glucose 6-phosphate [endoplasmic reticulum]
   Genes: SLC37A4

67. Glucose 6 phosphate endoplasmic reticular transport via diffusion
   D-Glucose 6-phosphate [endoplasmic reticulum] => D-Glucose 6-phosphate [cytosol]
   Genes: SLC37A4

68. D-glucurono-6,3-lactone transport, endoplasmic reticulum
   Glac c [cytosol] => Glac c [endoplasmic reticulum]

69. D-glucurono-6,3-lactone transport, endoplasmic reticulum
   Glac c [endoplasmic reticulum] => Glac c [cytosol]

70. Glucose transport, endoplasmic reticulum
   D-Glucose [cytosol] => D-Glucose [endoplasmic reticulum]

71. Glucose transport, endoplasmic reticulum
   D-Glucose [endoplasmic reticulum] => D-Glucose [cytosol]

72. Intracellular transport
   L-Glutamate [cytosol] => L-Glutamate [endoplasmic reticulum]

73. Intracellular transport
   L-Glutamate [endoplasmic reticulum] => L-Glutamate [cytosol]

74. Glutathione transport via diffusion
   Reduced glutathione [cytosol] => Reduced glutathione [endoplasmic reticulum]

75. Glutathione transport via diffusion
   Reduced glutathione [endoplasmic reticulum] => Reduced glutathione [cytosol]

76. Hydroxylated estrogen derivative transport
   Hestratriol c [cytosol] => Hestratriol c [endoplasmic reticulum]

77. Hydroxylated estrogen derivative transport
   Hestratriol c [endoplasmic reticulum] => Hestratriol c [cytosol]

78. Leukotriene intracellular transport
   LeuktrA4 c [cytosol] => LeuktrA4 c [endoplasmic reticulum]

79. Leukotriene intracellular transport
   LeuktrA4 c [endoplasmic reticulum] => LeuktrA4 c [cytosol]

80. Leukotriene intracellular transport
   LeuktrD4 c [cytosol] => LeuktrD4 c [endoplasmic reticulum]

81. Leukotriene intracellular transport
   LeuktrD4 c [endoplasmic reticulum] => LeuktrD4 c [cytosol]

82. PA HSter
   Pa hs c [cytosol] => Pa hs c [endoplasmic reticulum]

83. PA HSter
   Pa hs c [endoplasmic reticulum] => Pa hs c [cytosol]

84. PCHOL HSter
   Pchol hs c [cytosol] => Pchol hs c [endoplasmic reticulum]

85. PCHOL HSter
   Pchol hs c [endoplasmic reticulum] => Pchol hs c [cytosol]

86. PE HSter
   Pe hs c [cytosol] => Pe hs c [endoplasmic reticulum]

87. PE HSter
   Pe hs c [endoplasmic reticulum] => Pe hs c [cytosol]

88. Sphinganine 1 phosphate endoplasmic reticular transport
   Sphinganine 1 phosphate C18H39NO5P [cytosol] => Sphinganine 1 phosphate C18H39NO5P [endoplasmic reticulum]

89. Sphinganine 1 phosphate endoplasmic reticular transport
   Sphinganine 1 phosphate C18H39NO5P [endoplasmic reticulum] => Sphinganine 1 phosphate C18H39NO5P [cytosol]

90. Sphinganine intracellular transport
   Sphinganine C18H40NO2 [endoplasmic reticulum] => Sphinganine C18H40NO2 [cytosol]

91. Sphinganine intracellular transport
   Sphinganine C18H40NO2 [cytosol] => Sphinganine C18H40NO2 [endoplasmic reticulum]

92. Sphingosine intracellular transport
   Sphings c [cytosol] => Sphings c [endoplasmic reticulum]

93. Sphingosine intracellular transport
   Sphings c [endoplasmic reticulum] => Sphings c [cytosol]

94. Sphingosine-1-phosphate transport
   Sphs1p c [cytosol] => Sphs1p c [endoplasmic reticulum]

95. Sphingosine-1-phosphate transport
   Sphs1p c [endoplasmic reticulum] => Sphs1p c [cytosol]

96. Thromboxane A2 intracellular transport
   Txa2 c [cytosol] => Txa2 c [endoplasmic reticulum]

97. Thromboxane A2 intracellular transport
   Txa2 c [endoplasmic reticulum] => Txa2 c [cytosol]

98. UDPGlcA endoplasmic reticulum transport via UMP antiport
   UMP [cytosol] + UDP-D-glucuronate [endoplasmic reticulum] => UDP-D-glucuronate [cytosol] + UMP [endoplasmic reticulum]
   Genes: SLC35D1

99. UDPGlcA endoplasmic reticulum transport via UMP antiport
   UDP-D-glucuronate [cytosol] + UMP [endoplasmic reticulum] => UMP [cytosol] + UDP-D-glucuronate [endoplasmic reticulum]
   Genes: SLC35D1

100. UDP-Glc endoplasmic reticulum transport via CMP antiport
   UMP [cytosol] + UDPglucose [endoplasmic reticulum] => UDPglucose [cytosol] + UMP [endoplasmic reticulum]

101. UDP-Glc endoplasmic reticulum transport via CMP antiport
   UDPglucose [cytosol] + UMP [endoplasmic reticulum] => UMP [cytosol] + UDPglucose [endoplasmic reticulum]

102. Lipid, flip-flop intracellular transport
   Xol7aone c [cytosol] => Xol7aone c [endoplasmic reticulum]

103. Lipid, flip-flop intracellular transport
   Xol7aone c [endoplasmic reticulum] => Xol7aone c [cytosol]

104. Lipid, flip-flop intracellular transport
   Xoldiolone c [cytosol] => Xoldiolone c [endoplasmic reticulum]

105. Lipid, flip-flop intracellular transport
   Xoldiolone c [endoplasmic reticulum] => Xoldiolone c [cytosol]

106. 24 trihydroxy cholesterol transport
   Xoltri24 c [endoplasmic reticulum] => Xoltri24 c [cytosol]

107. 24 trihydroxy cholesterol transport
   Xoltri24 c [cytosol] => Xoltri24 c [endoplasmic reticulum]

108. 25 trihydroxy cholesterol transport
   Xoltri25 c [endoplasmic reticulum] => Xoltri25 c [cytosol]

109. 25 trihydroxy cholesterol transport
   Xoltri25 c [cytosol] => Xoltri25 c [endoplasmic reticulum]

110. 27 trihydroxy cholesterol transport
   Xoltri27 c [endoplasmic reticulum] => Xoltri27 c [cytosol]

111. 27 trihydroxy cholesterol transport
   Xoltri27 c [cytosol] => Xoltri27 c [endoplasmic reticulum]